One subsystem of Genome-scale model of Yarrowia lipolytica W29 (yhong075-sketch/iyali26_gem), a genome-scale metabolic model of Yarrowia lipolytica: 14 reactions and 20 genes.

1. acetyl-CoA C-acetyltransferase, EC 2.3.1.9
   2 acetyl-CoA <=> CoA + acetoacetyl-CoA  (cytoplasm)
   Genes: YALI1_B11532g [YALI1B11532g]

2. acetyl-CoA C-acetyltransferase, EC 2.3.1.9
   2 acetyl-CoA <=> CoA + acetoacetyl-CoA  (mitochondria)
   Genes: COBRAProtein84 [YALI1E13899g]

3. acetyl-CoA hydrolase, EC 3.1.2.1
   H2O + acetyl-CoA => CoA + acetate  (mitochondria)
   Genes: COBRAProtein87 [YALI1E36437g]

4. hydroxyacylglutathione hydrolase, EC 3.1.2.6
   H2O + (R)-S-lactoylglutathione => (R)-lactate + glutathione  (mitochondria)
   Genes: YALI1_D08946g [YALI1D08946g]

5. (R)-lactate:ferricytochrome-c 2-oxidoreductase, EC 1.1.2.4
   2 ferricytochrome c + (R)-lactate => 2 ferrocytochrome c + pyruvate + 2 H+_p+1  (mitochondria)
   Genes: YALI1_E03870g [YALI1E03870g] and COBRAProtein2 [YALI1D11769g]

6. malic enzyme (NADP), EC 1.1.1.42, 1.1.1.38, 1.1.1.39, 1.1.1.40
   NAD + (S)-malate => pyruvate + NADH + CO2  (mitochondria)
   Genes: COBRAProtein484 [YALI1E22303g]

7. (S)-Lactate:ferricytochrome-c 2-oxidoreductase, EC 1.1.2.3
   2 ferricytochrome c + (S)-lactate => 2 ferrocytochrome c + pyruvate + 2 H+_p+1  (mitochondria)
   Genes: YALI1_E25400g [YALI1E25400g]

8. (R)-lactate:ferricytochrome-c 2-oxidoreductase, EC 1.1.2.4
   (R)-lactate [cytoplasm] + 2 ferricytochrome c [mitochondria] => 2 ferrocytochrome c [mitochondria] + pyruvate [cytoplasm] + 2 H+_p+1 [cytoplasm]
   Genes: (COBRAProtein2 [YALI1D11769g] and YALI1_E03870g [YALI1E03870g]) or YALI1_C08548g [YALI1C08548g]

9. L-lactaldehyde:NADP+ 1-oxidoreductase, EC 1.2.1.49, 1.1.1.21, 1.1.1.283
   H+_p+1 + NADPH + methylglyoxal => NADP(+)_C21H28N7O17P3 + (S)-lactaldehyde  (cytoplasm)
   Genes: YALI1_D09870g [YALI1D09870g] or YALI1_D09034g [YALI1D09034g] or YALI1_D15398g [YALI1D15398g] or YALI1_F12666g [YALI1F12666g] or YALI1_F32287g [YALI1F32287g] or YALI1_C28263g [YALI1C28263g] or YALI1_D11256g [YALI1D11256g] or YALI1_D14453g [YALI1D14453g] or YALI1_F12649g [YALI1F12649g]

10. lactaldehyde dehydrogenase, EC 1.2.1.22, 1.2.1.21, 1.2.1.3, 1.2.1.-
   H2O + NAD + (S)-lactaldehyde => (S)-lactate + NADH  (cytoplasm)

11. (S)-lactate:ferricytochrome-c 2-oxidoreductase, EC 1.1.2.3, 1.1.2.4
   2 ferricytochrome c [mitochondria] + (S)-lactate [cytoplasm] => 2 ferrocytochrome c [mitochondria] + pyruvate [cytoplasm] + 2 H+_p+1 [cytoplasm]
   Genes: YALI1_E03870g [YALI1E03870g] and COBRAProtein2 [YALI1D11769g]

12. pyruvate decarboxylase, EC 4.1.1.1
   pyruvate => CO2 + acetaldehyde  (cytoplasm)
   Genes: YALI1_D12832g [YALI1D12832g]

13. hydroxyacylglutathione hydrolase, EC 3.1.2.6
   H2O + (R)-S-lactoylglutathione => (R)-lactate + glutathione  (cytoplasm)
   Genes: YALI1_D08946g [YALI1D08946g]

14. lactoylglutathione lyase, EC 4.4.1.5
   methylglyoxal + glutathione => (R)-S-lactoylglutathione  (cytoplasm)
   Genes: COBRAProtein473 [YALI1E28631g]

Genes: COBRAProtein2, YALI1_E03870g, YALI1_C08548g, YALI1_B11532g, COBRAProtein84, COBRAProtein87, YALI1_D08946g, YALI1_D09870g, YALI1_D09034g, YALI1_D15398g, YALI1_F12666g, YALI1_F32287g, YALI1_C28263g, YALI1_D11256g, YALI1_D14453g, YALI1_F12649g, COBRAProtein473, COBRAProtein484, YALI1_D12832g, YALI1_E25400g

Subsystem: Pyruvate metabolism